Model Exported from COBRA Toolbox (emilpaulitz/PCM): glycerophospholipid metabolism
Organism: an organism or community that the file does not name
4 reactions and 5 genes.

- H2O, water [cytosol] + [GP0101] PC(16:0/18:2(9Z,12Z)) [outerChloroplastEnvelopeMembrane] => Choline [cytosol] + H+, proton [cytosol] + [GP1001] PA(16:0/18:2(9Z,12Z)), eukaryotic [outerChloroplastEnvelopeMembrane]. phospholipase D (EC 3.1.4.4), no gene assigned.
- H2O, water [cytosol] + [GP0101] PC(18:2(9Z,12Z)/18:2(9Z,12Z)) [outerChloroplastEnvelopeMembrane] => Choline [cytosol] + H+, proton [cytosol] + [GP1001] PA(18:2(9Z,12Z)/18:2(9Z,12Z)) [outerChloroplastEnvelopeMembrane]. phospholipase D (EC 3.1.4.4), no gene assigned.
- NADH + H+, proton + Dihydroxyacetone phosphate => NAD+ + sn-Glycerol 3-phosphate in the chloroplast. sn-Glycerol-3-phosphate:NAD+ 2-oxidoreductase (EC 1.1.1.8), no gene assigned.
- NADP+ + sn-Glycerol 3-phosphate => NADPH + H+, proton + Dihydroxyacetone phosphate in the chloroplast. sn-glycerol-3-phosphate:NADP+ 2-oxidoreductase (EC 1.1.1.94), encoded by GRMZM2G063258_T02.CDS or GRMZM2G063258_T03.CDS or GRMZM2G063258_T05.CDS or GRMZM2G063258_T04.CDS or GRMZM2G063258_T01.CDS. Evidence and GPR from Uniprot or BRENDA